One subsystem of SRR9274673.asm1 (Gibbons-Lab/2021_microbiome_course_data), a genome-scale metabolic model of an organism or community that the file does not name: 28 reactions and 31 genes.
The model file names no subsystems; reactions are grouped by the subsystem or pathway that their identifiers have in BiGG, VMH, KEGG or MetaCyc, so a group may be only a fragment of its pathway.

- L-Aspartate + GTP + IMP → N6-(1,2-Dicarboxyethyl)-AMP + GDP + 2 H+ + Phosphate in the cytosol. Adenylosuccinate synthase (EC 6.3.4.4), encoded by k141_303_20.
- N6-(1,2-Dicarboxyethyl)-AMP ⇌ AMP + Fumarate in the cytosol. Adenylsuccinate lyase (EC 4.3.2.2), encoded by k141_99_23.
- (S)-2-[5-Amino-1-(5-phospho-D-ribosyl)imidazole-4-carboxamido]succinate ⇌ 5-Amino-1-(5-Phospho-D-ribosyl)imidazole-4-carboxamide + Fumarate in the cytosol. Adenylosuccinate lyase (EC 4.3.2.2), encoded by k141_99_23.
- 10-Formyltetrahydrofolate + 5-Amino-1-(5-Phospho-D-ribosyl)imidazole-4-carboxamide ⇌ 5-Formamido-1-(5-phospho-D-ribosyl)imidazole-4-carboxamide + 5,6,7,8-Tetrahydrofolate in the cytosol. Phosphoribosylaminoimidazolecarboxamide formyltransferase (EC 2.1.2.3), encoded by k141_117_13 or k141_173_87.
- H2O + IMP ⇌ 5-Formamido-1-(5-phospho-D-ribosyl)imidazole-4-carboxamide in the cytosol. IMP cyclohydrolase (EC 2.1.2.3, 3.5.4.10), encoded by k141_117_13 or k141_173_87.
- 10-Formyltetrahydrofolate + N1-(5-Phospho-D-ribosyl)glycinamide ⇌ N2-Formyl-N1-(5-phospho-D-ribosyl)glycinamide + H+ + 5,6,7,8-Tetrahydrofolate in the cytosol. Phosphoribosylglycinamide formyltransferase (EC 2.1.2.2), encoded by k141_133_133 or k141_133_24 or k141_200_63 or k141_315_180.
- ATP + N2-Formyl-N1-(5-phospho-D-ribosyl)glycinamide + L-Glutamine + H2O → ADP + 2-(Formamido)-N1-(5-phospho-D-ribosyl)acetamidine + L-Glutamate + 2 H+ + Phosphate in the cytosol. Phosphoribosylformylglycinamidine synthase (EC 6.3.5.3), encoded by k141_184_13.
- ATP + 2-(Formamido)-N1-(5-phospho-D-ribosyl)acetamidine → ADP + 5-amino-1-(5-phospho-D-ribosyl)imidazole + H+ + Phosphate in the cytosol. Phosphoribosylaminoimidazole synthase (EC 6.3.3.1), encoded by k141_133_133.
- 5-amino-1-(5-phospho-D-ribosyl)imidazole + ATP + Bicarbonate → 5-phosphoribosyl-5-carboxyaminoimidazole + ADP + H+ + Phosphate in the cytosol. Phosphoribosylaminoimidazole carboxylase (EC 6.3.4.18), encoded by k141_315_180 or k141_89_116.
- 5-amino-1-(5-phospho-D-ribosyl)imidazole-4-carboxylate ⇌ 5-phosphoribosyl-5-carboxyaminoimidazole in the cytosol. Phosphoribosylaminoimidazole carboxylase (mutase rxn) (EC 5.4.99.18), encoded by k141_89_116.
- (S)-Dihydroorotate + Fumarate → Orotate + Succinate in the cytosol. Fumarate dependent DHORD (EC 1.3.98.1), encoded by k141_105_53 or k141_230_20 or k141_48_31.
- Orotidine 5'-phosphate + Diphosphate ⇌ Orotate + 5-Phospho-alpha-D-ribose 1-diphosphate in the cytosol. Orotate phosphoribosyltransferase (EC 2.4.2.10), encoded by k141_178_71.
- L-Glutamine + H2O + 5-Phospho-alpha-D-ribose 1-diphosphate → L-Glutamate + Diphosphate + 5-Phospho-beta-D-ribosylamine in the cytosol. Glutamine phosphoribosyldiphosphate amidotransferase (EC 2.4.2.14), encoded by k141_173_46 or k141_65_29.
- ATP + Glycine + 5-Phospho-beta-D-ribosylamine ⇌ ADP + N1-(5-Phospho-D-ribosyl)glycinamide + H+ + Phosphate in the cytosol. Phosphoribosylglycinamide synthase (EC 6.3.4.13), encoded by k141_133_133.
- ATP + Formate + N1-(5-Phospho-D-ribosyl)glycinamide → ADP + N2-Formyl-N1-(5-phospho-D-ribosyl)glycinamide + H+ + Phosphate in the cytosol. GAR transformylase-T (EC 2.1.2.-), encoded by k141_133_24 or k141_315_180.
- L-Aspartate + Carbamoyl phosphate → N-Carbamoyl-L-aspartate + H+ + Phosphate in the cytosol. Aspartate carbamoyltransferase (EC 2.1.3.2), encoded by k141_173_44 or k141_315_217.
- (S)-Dihydroorotate + H2O ⇌ N-Carbamoyl-L-aspartate + H+ in the cytosol. Dihydroorotase (EC 3.5.2.3), encoded by k141_173_44 or k141_315_151 or k141_78_215.
- ATP + L-Glutamine + H2O + UTP → ADP + CTP + L-Glutamate + 2 H+ + Phosphate in the cytosol. CTP synthase (glutamine) (EC 6.3.4.2), encoded by k141_173_10.
- (S)-Dihydroorotate + Ubiquinone-8 → Orotate + Ubiquinol-8 in the cytosol. Dihydoorotic acid dehydrogenase (quinone8), encoded by k141_48_31 or (k141_105_52 and k141_105_53) or (k141_105_52 and k141_230_20).
- (S)-Dihydroorotate + Menaquinone 8 → Menaquinol 8 + Orotate in the cytosol. Dihydroorotic acid (menaquinone-8), encoded by k141_48_31 or (k141_105_52 and k141_105_53).
- (S)-Dihydroorotate + O2 → Hydrogen peroxide + Orotate in the cytosol. Dihydoorotic acid dehydrogenase  irreversible (EC 1.3.99.11), encoded by k141_105_53 or k141_230_20 or k141_48_31 or (k141_105_52 and k141_105_53).
- H2O + IMP + NAD+ → H+ + NADH + Xanthosine 5'-phosphate in the cytosol. IMP dehydrogenase (EC 1.1.1.205), encoded by k141_99_48.
- ATP + Ammonium + Xanthosine 5'-phosphate → AMP + GMP + 2 H+ + Diphosphate in the cytosol. GMP synthase (EC 6.3.5.2), encoded by k141_313_189 or k141_34_7.
- DATP + GMP ⇌ DADP + GDP in the cytosol. Guanylate kinase  GMPdATP (EC 2.7.4.8), encoded by k141_54_132.
- ATP + L-Glutamine + H2O + Xanthosine 5'-phosphate → AMP + L-Glutamate + GMP + 2 H+ + Diphosphate in the cytosol. GMP synthase (EC 6.3.5.2), encoded by k141_313_189 or k141_34_7.
- H+ + Orotidine 5'-phosphate → CO2 + UMP in the cytosol. Orotidine-5'-phosphate decarboxylase (EC 4.1.1.23), encoded by k141_313_248.
- 5-amino-1-(5-phospho-D-ribosyl)imidazole-4-carboxylate + L-Aspartate + ATP → (S)-2-[5-Amino-1-(5-phospho-D-ribosyl)imidazole-4-carboxamido]succinate + ADP + H+ + Phosphate in the cytosol. Phosphoribosylaminoimidazolesuccinocarboxamide synthase (EC 6.3.2.6), encoded by k141_313_239.
- Alpha-D-Ribose 5-phosphate + Uracil ⇌ H2O + Pseudouridine 5 phosphate in the cytosol. YUMP synthetase, encoded by k141_133_174 or (k141_178_90 and k141_99_22).

Genes: k141_99_23, k141_303_20, k141_117_13, k141_173_87, k141_315_180, k141_89_116, k141_173_44, k141_315_217, k141_173_10, k141_48_31, k141_105_52, k141_105_53, k141_230_20, k141_315_151, k141_78_215, k141_133_133, k141_133_24, k141_200_63, k141_54_132, k141_173_46, k141_65_29, k141_313_189, k141_34_7, k141_99_48, k141_313_248, k141_178_71, k141_313_239, k141_184_13, k141_133_174, k141_178_90, k141_99_22

Subsystem: Purine and Pyrimidine Biosynthesis